One subsystem of 2775506928_genes (wtscott31/megasphaera-mjr8396c-gem), a genome-scale metabolic model of Megasphaera sp. MJR8396C: 62 reactions and 6 genes.

1. Butyryl-[acyl-carrier protein]:malonyl-CoA C-acyltransferase(decarboxylating, oxoacyl- and enoyl-reducing), EC 2.3.1.85, 2.3.1.86
   H+ + NADH + But-2-enoyl-[acyl-carrier protein] => NAD + Butyryl-ACP  (cytosol)
   Genes: 2776381232 or 2776381414 or 2776381761 or 2776381762

2. butyryl-[acyl-carrier protein]:malonyl-[acyl-carrier-protein] C-acyltransferase (decarboxylating), EC 2.3.1.179, 2.3.1.41
   H+ + Butyryl-ACP + Malonyl-acyl-carrierprotein- => CO2 + 3-Oxohexanoyl-[acp] + ACP  (cytosol)
   Genes: 2776381232 or 2776381414 or 2776381757 or 2776381760 or 2776381761 or 2776381762

3. (3R)-3-Hydroxyhexanoyl-[acyl-carrier-protein]:NADP+ oxidoreductase, EC 2.3.1.85, 2.3.1.86
   NADP + D-3-Hydroxyhexanoyl-[acp] <=> H+ + NADPH + 3-Oxohexanoyl-[acp]  (cytosol)
   Genes: 2776381232 or 2776381414 or 2776381760 or 2776381761 or 2776381762

4. acetyl-CoA:[acyl-carrier-protein] S-acetyltransferase, EC 2.3.1.180
   Acetyl-CoA + ACP <=> CoA + Acetyl-ACP  (cytosol)
   Genes: 2776381232 or 2776381414 or 2776381760 or 2776381761 or 2776381762

5. Acyl-[acyl-carrier-protein]:malonyl-[acyl-carrier-protein] C-acyltransferase (decarboxylating), EC 2.3.1.179, 2.3.1.41
   H+ + Malonyl-acyl-carrierprotein- + Acetyl-ACP => CO2 + Acetoacetyl-ACP + ACP  (cytosol)
   Genes: 2776381232 or 2776381414 or 2776381757 or 2776381760 or 2776381761 or 2776381762

6. (3R)-3-Hydroxybutanoyl-[acyl-carrier protein]:NADP+ oxidoreductase, EC 2.3.1.85, 2.3.1.86
   NADP + (R)-3-Hydroxybutanoyl-[acyl-carrier protein] <=> H+ + NADPH + Acetoacetyl-ACP  (cytosol)
   Genes: 2776381232 or 2776381414 or 2776381760 or 2776381761 or 2776381762

7. Dodecanoyl-[acyl-carrier protein]:malonyl-CoA C-acyltransferase(decarboxylating, oxoacyl- and enoyl-reducing), EC 2.3.1.85, 2.3.1.86
   H+ + NADH + (2E)-Dodecenoyl-[acp] => NAD + Dodecanoyl-ACP  (cytosol)
   Genes: 2776381232 or 2776381414 or 2776381761 or 2776381762

8. dodecanoyl-[acyl-carrier-protein]:malonyl-[acyl-carrier-protein] C-acyltransferase (decarboxylating), EC 2.3.1.179, 2.3.1.41
   H+ + Dodecanoyl-ACP + Malonyl-acyl-carrierprotein- => CO2 + 3-oxotetradecanoyl-acp + ACP  (cytosol)
   Genes: 2776381232 or 2776381414 or 2776381757 or 2776381760 or 2776381761 or 2776381762

9. (3R)-3-Hydroxytetradecanoyl-[acyl-carrier-protein]:NADP+ oxidoreductase, EC 2.3.1.85, 2.3.1.86
   NADP + HMA <=> H+ + NADPH + 3-oxotetradecanoyl-acp  (cytosol)
   Genes: 2776381232 or 2776381414 or 2776381760 or 2776381761 or 2776381762

10. (3R)-3-Hydroxybutanoyl-[acyl-carrier-protein] hydro-lyase, EC 2.3.1.85, 2.3.1.86
   D-3-Hydroxyhexanoyl-[acp] <=> H2O + (2E)-Hexenoyl-[acp]  (cytosol)
   Genes: 2776381232 or 2776381414 or 2776381760 or 2776381761 or 2776381762

11. Hexanoyl-[acyl-carrier protein]:malonyl-CoA C-acyltransferase(decarboxylating, oxoacyl- and enoyl-reducing), EC 2.3.1.85, 2.3.1.86
   H+ + NADH + (2E)-Hexenoyl-[acp] => NAD + Hexanoyl-ACP  (cytosol)
   Genes: 2776381232 or 2776381414 or 2776381761 or 2776381762

12. hexanoyl-[acyl-carrier protein]:malonyl-[acyl-carrier-protein] C-acyltransferase (decarboxylating), EC 2.3.1.179, 2.3.1.41
   H+ + Hexanoyl-ACP + Malonyl-acyl-carrierprotein- => CO2 + 3-oxooctanoyl-acp + ACP  (cytosol)
   Genes: 2776381232 or 2776381414 or 2776381757 or 2776381760 or 2776381761 or 2776381762

13. (3R)-3-Hydroxyoctanoyl-[acyl-carrier-protein]:NADP+ oxidoreductase, EC 2.3.1.85, 2.3.1.86
   NADP + (R)-3-Hydroxyoctanoyl-[acyl-carrier protein] <=> H+ + NADPH + 3-oxooctanoyl-acp  (cytosol)
   Genes: 2776381232 or 2776381414 or 2776381760 or 2776381761 or 2776381762

14. (3R)-3-Hydroxypalmitoyl-[acyl-carrier-protein] hydro-lyase, EC 2.3.1.85, 2.3.1.86
   R-3-hydroxypalmitoyl-acyl-carrierprotein- <=> H2O + (2E)-Hexadecenoyl-[acp]  (cytosol)
   Genes: 2776381232 or 2776381414 or 2776381760 or 2776381761 or 2776381762

15. Hexadecanoyl-[acyl-carrier protein]:malonyl-CoA C-acyltransferase(decarboxylating, oxoacyl- and enoyl-reducing), EC 2.3.1.85, 2.3.1.86
   H+ + NADH + (2E)-Hexadecenoyl-[acp] => NAD + hexadecanoyl-acp  (cytosol)
   Genes: 2776381232 or 2776381414 or 2776381761 or 2776381762

16. (3R)-3-Hydroxybutanoyl-[acyl-carrier-protein] hydro-lyase, EC 2.3.1.85, 2.3.1.86
   (R)-3-Hydroxyoctanoyl-[acyl-carrier protein] => H2O + (2E)-Octenoyl-[acp]  (cytosol)
   Genes: 2776381232 or 2776381414 or 2776381760 or 2776381761 or 2776381762

17. Octanoyl-[acyl-carrier protein]:malonyl-CoA C-acyltransferase(decarboxylating, oxoacyl- and enoyl-reducing), EC 2.3.1.85, 2.3.1.86
   H+ + NADH + (2E)-Octenoyl-[acp] => NAD + Octanoyl-ACP  (cytosol)
   Genes: 2776381232 or 2776381414 or 2776381761 or 2776381762

18. Octanoyl-[acyl-carrier protein]:malonyl-[acyl-carrier-protein] C-acyltransferase (decarboxylating), EC 2.3.1.179, 2.3.1.41
   H+ + Octanoyl-ACP + Malonyl-acyl-carrierprotein- => CO2 + 3-oxodecanoyl-acp + ACP  (cytosol)
   Genes: 2776381232 or 2776381414 or 2776381757 or 2776381760 or 2776381761 or 2776381762

19. (3R)-3-Hydroxydecanoyl-[acyl-carrier-protein]:NADP+ oxidoreductase, EC 2.3.1.85, 2.3.1.86
   H+ + NADPH + 3-oxodecanoyl-acp => NADP + (R)-3-Hydroxydecanoyl-[acyl-carrier protein]  (cytosol)
   Genes: 2776381232 or 2776381414 or 2776381760 or 2776381761 or 2776381762

20. (3R)-3-Hydroxybutanoyl-[acyl-carrier-protein] hydro-lyase, EC 2.3.1.85, 2.3.1.86
   (R)-3-Hydroxydecanoyl-[acyl-carrier protein] <=> H2O + (2E)-Decenoyl-[acp]  (cytosol)
   Genes: 2776381232 or 2776381414 or 2776381760 or 2776381761 or 2776381762

21. Decanoyl-[acyl-carrier protein]:malonyl-CoA C-acyltransferase(decarboxylating, oxoacyl- and enoyl-reducing), EC 2.3.1.85, 2.3.1.86
   H+ + NADH + (2E)-Decenoyl-[acp] => NAD + Decanoyl-ACP  (cytosol)
   Genes: 2776381232 or 2776381414 or 2776381761 or 2776381762

22. Decanoyl-[acyl-carrier protein]:malonyl-[acyl-carrier-protein] C-acyltransferase (decarboxylating), EC 2.3.1.179, 2.3.1.41
   H+ + Decanoyl-ACP + Malonyl-acyl-carrierprotein- => CO2 + 3-oxododecanoyl-acp + ACP  (cytosol)
   Genes: 2776381232 or 2776381414 or 2776381757 or 2776381760 or 2776381761 or 2776381762

23. (3R)-3-Hydroxydodecanoyl-[acyl-carrier-protein]:NADP+ oxidoreductase, EC 2.3.1.85, 2.3.1.86
   NADP + D-3-Hydroxydodecanoyl-[acp] <=> H+ + NADPH + 3-oxododecanoyl-acp  (cytosol)
   Genes: 2776381232 or 2776381414 or 2776381760 or 2776381761 or 2776381762

24. (3R)-3-Hydroxypalmitoyl-[acyl-carrier-protein] hydro-lyase, EC 2.3.1.85, 2.3.1.86
   HMA <=> H2O + (2E)-Tetradecenoyl-[acp]  (cytosol)
   Genes: 2776381232 or 2776381414 or 2776381760 or 2776381761 or 2776381762

25. Tetradecanoyl-[acyl-carrier protein]:malonyl-CoA C-acyltransferase(decarboxylating, oxoacyl- and enoyl-reducing), EC 2.3.1.85, 2.3.1.86
   H+ + NADH + (2E)-Tetradecenoyl-[acp] => NAD + Myristoyl-ACP  (cytosol)
   Genes: 2776381232 or 2776381414 or 2776381761 or 2776381762

26. Tetradecanoyl-[acyl-carrier protein]:malonyl-[acyl-carrier-protein] C-acyltransferase (decarboxylating), EC 2.3.1.179, 2.3.1.41
   H+ + Myristoyl-ACP + Malonyl-acyl-carrierprotein- => CO2 + 3-oxohexadecanoyl-acp + ACP  (cytosol)
   Genes: 2776381232 or 2776381414 or 2776381757 or 2776381760 or 2776381761 or 2776381762

27. (3R)-3-Hydroxypalmitoyl-[acyl-carrier-protein]:NADP+ oxidoreductase, EC 2.3.1.85, 2.3.1.86
   NADP + R-3-hydroxypalmitoyl-acyl-carrierprotein- <=> H+ + NADPH + 3-oxohexadecanoyl-acp  (cytosol)
   Genes: 2776381232 or 2776381414 or 2776381760 or 2776381761 or 2776381762

28. 4-methyl-3-oxo-hexanoyl-ACP:NADP+ oxidoreductase, EC 1.1.1.100
   H+ + NADPH + 4-methyl-3-oxo-hexanoyl-ACP <=> NADP + 4-methyl-3-hydroxy-hexanoyl-ACP  (cytosol)
   Genes: 2776381760

29. 6-methyl-3-oxo-octanoyl-ACP:NADP+ oxidoreductase, EC 1.1.1.100
   H+ + NADPH + 6-methyl-3-oxo-octanoyl-ACP <=> NADP + 6-methyl-3-hydroxy-octanoyl-ACP  (cytosol)
   Genes: 2776381760

30. 8-methyl-3-oxo-decanoyl-ACP:NADP+ oxidoreductase, EC 1.1.1.100
   H+ + NADPH + 8-methyl-3-oxo-decanoyl-ACP <=> NADP + 8-methyl-3-hydroxy-decanoyl-ACP  (cytosol)
   Genes: 2776381760

31. 10-methyl-3-oxo-dodecanoyl-ACP:NADP+ oxidoreductase, EC 1.1.1.100
   H+ + NADPH + 10-methyl-3-oxo-dodecanoyl-ACP <=> NADP + 10-methyl-3-hydroxy-dodecanoyl-ACP  (cytosol)
   Genes: 2776381760

32. 12-methyl-3-oxo-tetra-decanoyl-ACP:NADP+ oxidoreductase, EC 1.1.1.100
   H+ + NADPH + 12-methyl-3-oxo-tetra-decanoyl-ACP <=> NADP + 12-methyl-3-hydroxy-tetra-decanoyl-ACP  (cytosol)
   Genes: 2776381760

33. 14-methyl-3-oxo-hexa-decanoyl-ACP:NADP+ oxidoreductase, EC 1.1.1.100
   H+ + NADPH + 14-methyl-3-oxo-hexa-decanoyl-ACP <=> NADP + 14-methyl-3-hydroxy-hexa-decanoyl-ACP  (cytosol)
   Genes: 2776381760

34. 5-methyl-3-oxo-hexanoyl-ACP:NADP+ oxidoreductase, EC 1.1.1.100
   H+ + NADPH + 5-methyl-3-oxo-hexanoyl-ACP <=> NADP + 5-methyl-3-hydroxy-hexanoyl-ACP  (cytosol)
   Genes: 2776381760

35. 7-methyl-3-oxo-octanoyl-ACP:NADP+ oxidoreductase, EC 1.1.1.100
   H+ + NADPH + 7-methyl-3-oxo-octanoyl-ACP <=> NADP + 7-methyl-3-hydroxy-octanoyl-ACP  (cytosol)
   Genes: 2776381760

36. 9-methyl-3-oxo-decanoyl-ACP:NADP+ oxidoreductase, EC 1.1.1.100
   H+ + NADPH + 9-methyl-3-oxo-decanoyl-ACP <=> NADP + 9-methyl-3-hydroxy-decanoyl-ACP  (cytosol)
   Genes: 2776381760

37. 11-methyl-3-oxo-dodecanoyl-ACP:NADP+ oxidoreductase, EC 1.1.1.100
   H+ + NADPH + 11-methyl-3-oxo-dodecanoyl-ACP <=> NADP + 11-methyl-3-hydroxy-dodecanoyl-ACP  (cytosol)
   Genes: 2776381760

38. 13-methyl-3-oxo-tetra-decanoyl-ACP:NADP+ oxidoreductase, EC 1.1.1.100
   H+ + NADPH + 13-methyl-3-oxo-tetra-decanoyl-ACP <=> NADP + 13-methyl-3-hydroxy-tetra-decanoyl-ACP  (cytosol)
   Genes: 2776381760

39. 15-methyl-3-oxo-hexa-decanoyl-ACP:NADP+ oxidoreductase, EC 1.1.1.100
   H+ + NADPH + 15-methyl-3-oxo-hexa-decanoyl-ACP <=> NADP + 15-methyl-3-hydroxy-hexa-decanoyl-ACP  (cytosol)
   Genes: 2776381760

40. 4-methyl-3-oxo-pentanoyl-ACP:NADP+ oxidoreductase, EC 1.1.1.100
   H+ + NADPH + 4-methyl-3-oxo-pentanoyl-ACP <=> NADP + 4-methyl-3-hydroxy-pentanoyl-ACP  (cytosol)
   Genes: 2776381760

41. 6-methyl-3-oxo-heptanoyl-ACP:NADP+ oxidoreductase, EC 1.1.1.100
   H+ + NADPH + 6-methyl-3-oxo-heptanoyl-ACP <=> NADP + 6-methyl-3-hydroxy-heptanoyl-ACP  (cytosol)
   Genes: 2776381760

42. 8-methyl-3-oxo-nonanoyl-ACP:NADP+ oxidoreductase, EC 1.1.1.100
   H+ + NADPH + 8-methyl-3-oxo-nonanoyl-ACP <=> NADP + 8-methyl-3-hydroxy-nonanoyl-ACP  (cytosol)
   Genes: 2776381760

43. 10-methyl-3-oxo-undecanoyl-ACP:NADP+ oxidoreductase, EC 1.1.1.100
   H+ + NADPH + 10-methyl-3-oxo-undecanoyl-ACP <=> NADP + 10-methyl-3-hydroxy-undecanoyl-ACP  (cytosol)
   Genes: 2776381760

44. 12-methyl-3-oxo-tridecanoyl-ACP:NADP+ oxidoreductase, EC 1.1.1.100
   H+ + NADPH + 12-methyl-3-oxo-tridecanoyl-ACP <=> NADP + 12-methyl-3-hydroxy-tridecanoyl-ACP  (cytosol)
   Genes: 2776381760

45. 14-methyl-3-oxo-pentadecanoyl-ACP:NADP+ oxidoreductase, EC 1.1.1.100
   H+ + NADPH + 14-methyl-3-oxo-pentadecanoyl-ACP <=> NADP + 14-methyl-3-hydroxy-pentadecanoyl-ACP  (cytosol)
   Genes: 2776381760

46. 3-Hydroxyoctodecanoyl-ACP:NADP+ oxidoreductase, EC 1.1.1.100
   H+ + NADPH + 3-Oxooctodecanoyl-ACP <=> NADP + 3-Hydroxyoctodecanoyl-ACP  (cytosol)
   Genes: 2776381760

47. 3-oxoacyl-[acyl-carrier-protein] synthase (n-C12:1), EC 2.3.1.179, 2.3.1.41
   H+ + Malonyl-acyl-carrierprotein- + cis-dec-3-enoyl-[acyl-carrier protein] => CO2 + ACP + 3-oxo-cis-dodec-5-enoyl-[acyl-carrier protein]  (cytosol)
   Genes: 2776381757

48. 3-oxoacyl-[acyl-carrier-protein] reductase (n-C12:1), EC 1.1.1.100
   H+ + NADPH + 3-oxo-cis-dodec-5-enoyl-[acyl-carrier protein] <=> NADP + (R)-3-hydroxy-cis-dodec-5-enoyl-[acyl-carrier protein]  (cytosol)
   Genes: 2776381760

49. 3-oxoacyl-[acyl-carrier-protein] synthase (n-C14:1), EC 2.3.1.179, 2.3.1.41
   H+ + Malonyl-acyl-carrierprotein- + cis-dodec-5-enoyl-[acyl-carrier protein] => CO2 + ACP + 3-oxo-cis-myristol-7-eoyl-[acyl-carrier protein]  (cytosol)
   Genes: 2776381757

50. 3-oxoacyl-[acyl-carrier-protein] reductase (n-C14:1), EC 1.1.1.100
   H+ + NADPH + 3-oxo-cis-myristol-7-eoyl-[acyl-carrier protein] <=> NADP + (R)-3-hydroxy-cis-myristol-7-eoyl-[acyl-carrier protein]  (cytosol)
   Genes: 2776381760

51. 3-oxoacyl-[acyl-carrier-protein] synthase (n-C16:1), EC 2.3.1.179, 2.3.1.41
   H+ + Malonyl-acyl-carrierprotein- + Tetradecenoyl-ACP => CO2 + ACP + 3-oxo-cis-palm-9-eoyl-[acyl-carrier protein]  (cytosol)
   Genes: 2776381757

52. 3-oxoacyl-[acyl-carrier-protein] reductase (n-C16:1), EC 1.1.1.100
   H+ + NADPH + 3-oxo-cis-palm-9-eoyl-[acyl-carrier protein] <=> NADP + (R)-3-hydroxy-cis-palm-9-eoyl-[acyl-carrier protein]  (cytosol)
   Genes: 2776381760

53. 3-oxoacyl-[acyl-carrier-protein] synthase (n-C18:0), EC 2.3.1.179, 2.3.1.41
   H+ + Malonyl-acyl-carrierprotein- + Palmitoyl-ACP => CO2 + ACP + 3-Oxooctadecanoyl-[acyl-carrier protein]  (cytosol)
   Genes: 2776381757

54. 3-oxoacyl-[acyl-carrier-protein] reductase (n-C18:0), EC 1.1.1.100
   H+ + NADPH + 3-Oxooctadecanoyl-[acyl-carrier protein] <=> NADP + R-3-Hydroxyoctadecanoyl-acyl-carrierprotein-  (cytosol)
   Genes: 2776381760

55. 3-oxoacyl-[acyl-carrier-protein] synthase (n-C18:1), EC 2.3.1.179, 2.3.1.41
   H+ + Malonyl-acyl-carrierprotein- + Hexadecenoyl-ACP => CO2 + ACP + 3-oxo-cis-vacc-11-enoyl-[acyl-carrier protein]  (cytosol)
   Genes: 2776381757

56. 3-oxoacyl-[acyl-carrier-protein] reductase (n-C18:1), EC 1.1.1.100
   H+ + NADPH + 3-oxo-cis-vacc-11-enoyl-[acyl-carrier protein] <=> NADP + (R)-3-hydroxy-cis-vacc-11-enoyl-[acyl-carrier protein]  (cytosol)
   Genes: 2776381760

57. beta-ketoacyl-ACP synthase (2), EC 2.3.1.180
   H+ + Acetyl-CoA + Malonyl-acyl-carrierprotein- => CO2 + CoA + Acetoacetyl-ACP  (cytosol)
   Genes: 2776381762

58. b-ketoacyl synthetase (Iso-C14:0), EC 2.3.1.179, 2.3.1.41
   12 H+ + 8 NADPH + 4 Malonyl-acyl-carrierprotein- + Iso-C6:0 ACP => 4 H2O + 4 CO2 + 8 NADP + 4 ACP + Iso-C14:0 ACP  (cytosol)
   Genes: 2776381757

59. b-ketoacyl synthetase (Iso-C15:0), EC 2.3.1.179, 2.3.1.41
   12 H+ + 8 NADPH + 4 Malonyl-acyl-carrierprotein- + Iso-C7:0 ACP => 4 H2O + 4 CO2 + 8 NADP + 4 ACP + iso-C15:0 ACP  (cytosol)
   Genes: 2776381757

60. b-ketoacyl synthetase (C15:0), EC 2.3.1.179, 2.3.1.41
   15 H+ + 10 NADPH + 5 Malonyl-acyl-carrierprotein- + Fatty Acid (n-C5:0 ACP) => 5 H2O + 5 CO2 + 10 NADP + 5 ACP + pentadecanoyl-ACP (n-C15:0ACP)  (cytosol)
   Genes: 2776381757

61. b-ketoacyl synthetase (Iso-C16:0), EC 2.3.1.179, 2.3.1.41
   15 H+ + 10 NADPH + 5 Malonyl-acyl-carrierprotein- + Iso-C6:0 ACP => 5 H2O + 5 CO2 + 10 NADP + 5 ACP + Iso-C16:0 ACP  (cytosol)
   Genes: 2776381757

62. b-ketoacyl synthetase (C17:0), EC 2.3.1.179, 2.3.1.41
   18 H+ + 12 NADPH + 6 Malonyl-acyl-carrierprotein- + Fatty Acid (n-C5:0 ACP) => 6 H2O + 6 CO2 + 12 NADP + 6 ACP + heptadecanoyl-ACP (n-C17:0ACP)  (cytosol)
   Genes: 2776381757

Genes: 2776381232, 2776381414, 2776381761, 2776381762, 2776381760, 2776381757

Subsystem: streptorubin B biosynthesis